One subsystem of Prokaryote_Universal (emmamglass/reconstructor), a genome-scale metabolic model of an organism or community that the file does not name: 12 reactions.
The model file names no subsystems; reactions are grouped by the subsystem or pathway that their identifiers have in BiGG, VMH, KEGG or MetaCyc, so a group may be only a fragment of its pathway.

reaction | equation | compartment | EC | gene rule | PMID
xyloglucan XLXG oligosaccharide beta-galactosidase | H2O + XLXG xyloglucan oligosaccharide ⇌ beta D-Galactose + XXXG xyloglucan oligosaccharide | cytosol | 3.2.1.23 | - | -
xyloglucan XXLG oligosaccharide beta-galactosidase | H2O + XXLG xyloglucan oligosaccharide ⇌ beta D-Galactose + XXXG xyloglucan oligosaccharide | cytosol | 3.2.1.23 | - | -
xyloglucan XLLG oligosaccharide beta-galactosidase | 2 H2O + XLLG xyloglucan oligosaccharide ⇌ 2 beta D-Galactose + XXXG xyloglucan oligosaccharide | cytosol | 3.2.1.23 | - | -
isoprimeverose-producing oligoxyloglucan hydrolase | 3 H2O + XXXG xyloglucan oligosaccharide ⇌ beta-D-Glucose + 3 Xyl-alpha(1,6)-Glc | cytosol | 3.2.1.120 | - | -
isoprimeverose alpha-xylosidase | H2O + Xyl-alpha(1,6)-Glc ⇌ beta-D-Glucose + alpha-D-Xylose | cytosol | 3.2.1.177 | - | -
rxn42347_c | H2O + Xyl-alpha(1,6)-Glc ⇌ D-Glucose + alpha-D-Xylose | cytosol | 3.2.1.177 | - | -
rxn46019_c | 3 H2O + XXXG xyloglucan oligosaccharide ⇌ D-Glucose + 3 Xyl-alpha(1,6)-Glc | cytosol | 3.2.1.120 | - | -
Xyloglucan Xllg Oligosaccharide Beta-Galactosidase | 2 H2O + XLLG xyloglucan oligosaccharide ⇌ 2 Galactose + XXXG xyloglucan oligosaccharide | cytosol | - | - | -
Xyloglucan Xxlg Oligosaccharide Beta-Galactosidase | H2O + XXLG xyloglucan oligosaccharide ⇌ Galactose + XXXG xyloglucan oligosaccharide | cytosol | - | - | -
Xyloglucan Xlxg Oligosaccharide Beta-Galactosidase | H2O + XLXG xyloglucan oligosaccharide ⇌ Galactose + XXXG xyloglucan oligosaccharide | cytosol | - | - | -
rxn43462_c | H2O + XLFG xyloglucan oligosaccharide ⇌ L-Fucose + XLLG xyloglucan oligosaccharide | cytosol | 3.2.1.51 | - | -
rxn45296_c | H2O + XXFG xyloglucan oligosaccharide ⇌ L-Fucose + XXLG xyloglucan oligosaccharide | cytosol | - | - | -

Subsystem: xyloglucan degradation II (exoglucanase)